reductive glycine pathway of autotrophic CO2 fixation in an organism or community that the file does not name
Subsystem of Rectum.out.p_ctg.gfa.seq.fa.len.circular.fa.160 (ParkinsonLab/ChickenGIT_modeling), a genome-scale metabolic model of an organism or community that the file does not name. It holds 7 reactions and 3 genes.

1. Acetate:CoA ligase (AMP-forming), EC 6.2.1.1
   ATP + CoA + Acetate → H+ + AMP + PPi + Acetyl-CoA  (cytosol)

2. ATP:acetate phosphotransferase, EC 2.7.2.1
   ATP + Acetate ⇌ ADP + Acetylphosphate  (cytosol)
   Genes: Rectum_out_p_ctg_gfa_seq_fa_len_circular_1362247_1361054

3. ATP:acetate adenylyltransferase, EC 6.2.1.1
   ATP + Acetate → PPi + Acetyl adenylate  (cytosol)

4. acetyl adenylate:CoA acetyltransferase, EC 6.2.1.1
   CoA + Acetyl adenylate → H+ + AMP + Acetyl-CoA  (cytosol)

5. Formate:tetrahydrofolate ligase (ADP-forming), EC 6.3.4.3
   ATP + Formate + Tetrahydrofolate → ADP + Phosphate + 10-Formyltetrahydrofolate  (cytosol)
   Genes: Rectum_out_p_ctg_gfa_seq_fa_len_circular_1732708_1731041

6. 5,10-Methenyltetrahydrofolate 5-hydrolase(decyclizing), EC 3.5.4.9
   H2O + 5-10-Methenyltetrahydrofolate ⇌ H+ + 10-Formyltetrahydrofolate  (cytosol)
   Genes: Rectum_out_p_ctg_gfa_seq_fa_len_circular_310218_311048

7. 5,10-methylenetetrahydrofolate:NADP+ oxidoreductase, EC 1.5.1.5
   NADP + 5-10-Methylenetetrahydrofolate ⇌ NADPH + 5-10-Methenyltetrahydrofolate  (cytosol)
   Genes: Rectum_out_p_ctg_gfa_seq_fa_len_circular_310218_311048